A KEGG organism pathway
Organism: Aquimarina sp. AD1 (Prokaryotes > Bacteria > Bacteroidota > Aquimarina)
Genes are placed on KEGG's reference pathway by orthology. The organism may not use every step.

Reaction sequence 1
Step 1: Acetyl-[acyl-carrier protein] + Malonyl-[acyl-carrier protein] => Acetoacetyl-[acp]. Acetyl-[acyl-carrier protein] + Malonyl-[acyl-carrier protein] <=> Acetoacetyl-[acp] + CO2 + Acyl-carrier protein (R04355, EC 2.3.1.179, 2.3.1.41). Catalysed by 3-oxoacyl-[acyl-carrier-protein] synthase I: D1815_07485, D1815_07540; 3-oxoacyl-[acyl-carrier-protein] synthase II: D1815_07470, fabF (D1815_16260).
Step 2: Acetoacetyl-[acp] => (3R)-3-Hydroxybutanoyl-[acyl-carrier protein]. (3R)-3-Hydroxybutanoyl-[acyl-carrier protein] + NADP+ <=> Acetoacetyl-[acp] + NADPH + H+ (R04533, EC 1.1.1.100). Catalysed by 3-oxoacyl-[acyl-carrier protein] reductase: fabG (D1815_06785), D1815_06820, D1815_06895, fabG (D1815_07545).
Step 3: (3R)-3-Hydroxybutanoyl-[acyl-carrier protein] => But-2-enoyl-[acyl-carrier protein]. (3R)-3-Hydroxybutanoyl-[acyl-carrier protein] <=> But-2-enoyl-[acyl-carrier protein] + H2O (R04428, EC 4.2.1.59). Catalysed by 3-hydroxyacyl-[acyl-carrier-protein] dehydratase: D1815_05570, D1815_07445; UDP-3-O-[3-hydroxymyristoyl] N-acetylglucosamine deacetylase / 3-hydroxyacyl-[acyl-carrier-protein] dehydratase: D1815_04315.
Step 4: But-2-enoyl-[acyl-carrier protein] => Butyryl-[acp]. Butyryl-[acp] + NAD+ <=> But-2-enoyl-[acyl-carrier protein] + NADH + H+ (R04429, EC 1.3.1.9). Catalysed by enoyl-[acyl-carrier protein] reductase I: D1815_03160; enoyl-[acyl-carrier protein] reductase / trans-2-enoyl-CoA reductase (NAD+): D1815_00015; enoyl-[acyl-carrier protein] reductase II: D1815_23435. Alternatively: Butyryl-[acp] + NADP+ <=> But-2-enoyl-[acyl-carrier protein] + NADPH + H+ (R04430, EC 1.3.1.10). Catalysed by enoyl-[acyl-carrier protein] reductase I: D1815_03160.
Step 5: Butyryl-[acp] + Malonyl-[acyl-carrier protein] => 3-Oxohexanoyl-[acp]. Butyryl-[acp] + Malonyl-[acyl-carrier protein] <=> 3-Oxohexanoyl-[acp] + CO2 + Acyl-carrier protein (R04952, EC 2.3.1.179, 2.3.1.41). Catalysed by 3-oxoacyl-[acyl-carrier-protein] synthase I: D1815_07485, D1815_07540; 3-oxoacyl-[acyl-carrier-protein] synthase II: D1815_07470, fabF.
Step 6: 3-Oxohexanoyl-[acp] => (3R)-3-Hydroxyhexanoyl-[acyl-carrier protein]. (3R)-3-Hydroxyhexanoyl-[acyl-carrier protein] + NADP+ <=> 3-Oxohexanoyl-[acp] + NADPH + H+ (R04953, EC 1.1.1.100). Catalysed by 3-oxoacyl-[acyl-carrier protein] reductase: fabG, D1815_06820, D1815_06895.
Step 7: (3R)-3-Hydroxyhexanoyl-[acyl-carrier protein] => trans-Hex-2-enoyl-[acp]. (3R)-3-Hydroxyhexanoyl-[acyl-carrier protein] <=> trans-Hex-2-enoyl-[acp] + H2O (R04954, EC 4.2.1.59). Catalysed by 3-hydroxyacyl-[acyl-carrier-protein] dehydratase: D1815_05570, D1815_07445; UDP-3-O-[3-hydroxymyristoyl] N-acetylglucosamine deacetylase / 3-hydroxyacyl-[acyl-carrier-protein] dehydratase: D1815_04315.
Step 8: trans-Hex-2-enoyl-[acp] => Hexanoyl-[acp]. Hexanoyl-[acp] + NAD+ <=> trans-Hex-2-enoyl-[acp] + NADH + H+ (R04955, EC 1.3.1.9). Catalysed by enoyl-[acyl-carrier protein] reductase I: D1815_03160; enoyl-[acyl-carrier protein] reductase / trans-2-enoyl-CoA reductase (NAD+): D1815_00015; enoyl-[acyl-carrier protein] reductase II: D1815_23435. Alternatively: Hexanoyl-[acp] + NADP+ <=> trans-Hex-2-enoyl-[acp] + NADPH + H+ (R04956, EC 1.3.1.10). Catalysed by enoyl-[acyl-carrier protein] reductase I: D1815_03160.
Step 9: Hexanoyl-[acp] + Malonyl-[acyl-carrier protein] => 3-Oxooctanoyl-[acp]. Hexanoyl-[acp] + Malonyl-[acyl-carrier protein] <=> 3-Oxooctanoyl-[acp] + CO2 + Acyl-carrier protein (R04957, EC 2.3.1.179, 2.3.1.41). Catalysed by 3-oxoacyl-[acyl-carrier-protein] synthase I: D1815_07485, D1815_07540; 3-oxoacyl-[acyl-carrier-protein] synthase II: D1815_07470, fabF.
Step 10: 3-Oxooctanoyl-[acp] => (3R)-3-Hydroxyoctanoyl-[acyl-carrier protein]. (3R)-3-Hydroxyoctanoyl-[acyl-carrier protein] + NADP+ <=> 3-Oxooctanoyl-[acp] + NADPH + H+ (R04536, EC 1.1.1.100). Catalysed by 3-oxoacyl-[acyl-carrier protein] reductase: fabG, D1815_06820, D1815_06895.
Step 11: (3R)-3-Hydroxyoctanoyl-[acyl-carrier protein] => trans-Oct-2-enoyl-[acp]. (3R)-3-Hydroxyoctanoyl-[acyl-carrier protein] <=> trans-Oct-2-enoyl-[acp] + H2O (R04537, EC 4.2.1.59). Catalysed by 3-hydroxyacyl-[acyl-carrier-protein] dehydratase: D1815_05570, D1815_07445; UDP-3-O-[3-hydroxymyristoyl] N-acetylglucosamine deacetylase / 3-hydroxyacyl-[acyl-carrier-protein] dehydratase: D1815_04315.
Step 12: trans-Oct-2-enoyl-[acp] => Octanoyl-[acp]. Octanoyl-[acp] + NAD+ <=> trans-Oct-2-enoyl-[acp] + NADH + H+ (R04958, EC 1.3.1.9). Catalysed by enoyl-[acyl-carrier protein] reductase I: D1815_03160; enoyl-[acyl-carrier protein] reductase / trans-2-enoyl-CoA reductase (NAD+): D1815_00015; enoyl-[acyl-carrier protein] reductase II: D1815_23435. Alternatively: Octanoyl-[acp] + NADP+ <=> trans-Oct-2-enoyl-[acp] + NADPH + H+ (R04959, EC 1.3.1.10). Catalysed by enoyl-[acyl-carrier protein] reductase I: D1815_03160.
Step 13: Octanoyl-[acp] + Malonyl-[acyl-carrier protein] => 3-Oxodecanoyl-[acp]. Octanoyl-[acp] + Malonyl-[acyl-carrier protein] <=> 3-Oxodecanoyl-[acp] + CO2 + Acyl-carrier protein (R04960, EC 2.3.1.179, 2.3.1.41). Catalysed by 3-oxoacyl-[acyl-carrier-protein] synthase I: D1815_07485, D1815_07540; 3-oxoacyl-[acyl-carrier-protein] synthase II: D1815_07470, fabF.
Step 14: 3-Oxodecanoyl-[acp] => (3R)-3-Hydroxydecanoyl-[acyl-carrier protein]. (3R)-3-Hydroxydecanoyl-[acyl-carrier protein] + NADP+ <=> 3-Oxodecanoyl-[acp] + NADPH (R04534, EC 1.1.1.100). Catalysed by 3-oxoacyl-[acyl-carrier protein] reductase: fabG, D1815_06820, D1815_06895.
Step 15: (3R)-3-Hydroxydecanoyl-[acyl-carrier protein] => trans-Dec-2-enoyl-[acp]. (3R)-3-Hydroxydecanoyl-[acyl-carrier protein] <=> trans-Dec-2-enoyl-[acp] + H2O (R04535, EC 4.2.1.59). Catalysed by 3-hydroxyacyl-[acyl-carrier-protein] dehydratase: D1815_05570, D1815_07445; UDP-3-O-[3-hydroxymyristoyl] N-acetylglucosamine deacetylase / 3-hydroxyacyl-[acyl-carrier-protein] dehydratase: D1815_04315.
Step 16: trans-Dec-2-enoyl-[acp] => Decanoyl-[acp]. Decanoyl-[acp] + NAD+ <=> trans-Dec-2-enoyl-[acp] + NADH + H+ (R04961, EC 1.3.1.9). Catalysed by enoyl-[acyl-carrier protein] reductase I: D1815_03160; enoyl-[acyl-carrier protein] reductase / trans-2-enoyl-CoA reductase (NAD+): D1815_00015; enoyl-[acyl-carrier protein] reductase II: D1815_23435. Alternatively: Decanoyl-[acp] + NADP+ <=> trans-Dec-2-enoyl-[acp] + NADPH + H+ (R04962, EC 1.3.1.10). Catalysed by enoyl-[acyl-carrier protein] reductase I: D1815_03160.
Step 17: Decanoyl-[acp] + Malonyl-[acyl-carrier protein] => 3-Oxododecanoyl-[acp]. Decanoyl-[acp] + Malonyl-[acyl-carrier protein] <=> 3-Oxododecanoyl-[acp] + CO2 + Acyl-carrier protein (R04963, EC 2.3.1.179, 2.3.1.41). Catalysed by 3-oxoacyl-[acyl-carrier-protein] synthase I: D1815_07485, D1815_07540; 3-oxoacyl-[acyl-carrier-protein] synthase II: D1815_07470, fabF.
Step 18: 3-Oxododecanoyl-[acp] => (3R)-3-Hydroxydodecanoyl-[acyl-carrier protein]. (3R)-3-Hydroxydodecanoyl-[acyl-carrier protein] + NADP+ <=> 3-Oxododecanoyl-[acp] + NADPH + H+ (R04964, EC 1.1.1.100). Catalysed by 3-oxoacyl-[acyl-carrier protein] reductase: fabG, D1815_06820, D1815_06895.
Step 19: (3R)-3-Hydroxydodecanoyl-[acyl-carrier protein] => trans-Dodec-2-enoyl-[acp]. (3R)-3-Hydroxydodecanoyl-[acyl-carrier protein] <=> trans-Dodec-2-enoyl-[acp] + H2O (R04965, EC 4.2.1.59). Catalysed by 3-hydroxyacyl-[acyl-carrier-protein] dehydratase: D1815_05570, D1815_07445; UDP-3-O-[3-hydroxymyristoyl] N-acetylglucosamine deacetylase / 3-hydroxyacyl-[acyl-carrier-protein] dehydratase: D1815_04315.
Step 20: trans-Dodec-2-enoyl-[acp] => Dodecanoyl-[acyl-carrier protein]. Dodecanoyl-[acyl-carrier protein] + NAD+ <=> trans-Dodec-2-enoyl-[acp] + NADH + H+ (R04724, EC 1.3.1.9). Catalysed by enoyl-[acyl-carrier protein] reductase I: D1815_03160; enoyl-[acyl-carrier protein] reductase / trans-2-enoyl-CoA reductase (NAD+): D1815_00015; enoyl-[acyl-carrier protein] reductase II: D1815_23435. Alternatively: Dodecanoyl-[acyl-carrier protein] + NADP+ <=> trans-Dodec-2-enoyl-[acp] + NADPH + H+ (R04725, EC 1.3.1.10). Catalysed by enoyl-[acyl-carrier protein] reductase I: D1815_03160.
Step 21: Dodecanoyl-[acyl-carrier protein] + Malonyl-[acyl-carrier protein] => 3-Oxotetradecanoyl-[acp]. Dodecanoyl-[acyl-carrier protein] + Malonyl-[acyl-carrier protein] <=> 3-Oxotetradecanoyl-[acp] + CO2 + Acyl-carrier protein (R04726, EC 2.3.1.179, 2.3.1.41). Catalysed by 3-oxoacyl-[acyl-carrier-protein] synthase I: D1815_07485, D1815_07540; 3-oxoacyl-[acyl-carrier-protein] synthase II: D1815_07470, fabF.
Step 22: 3-Oxotetradecanoyl-[acp] => (3R)-3-Hydroxytetradecanoyl-[acyl-carrier protein]. (3R)-3-Hydroxytetradecanoyl-[acyl-carrier protein] + NADP+ <=> 3-Oxotetradecanoyl-[acp] + NADPH + H+ (R04566, EC 1.1.1.100). Catalysed by 3-oxoacyl-[acyl-carrier protein] reductase: fabG, D1815_06820, D1815_06895.
Step 23: (3R)-3-Hydroxytetradecanoyl-[acyl-carrier protein] => trans-Tetradec-2-enoyl-[acp]. (3R)-3-Hydroxytetradecanoyl-[acyl-carrier protein] <=> trans-Tetradec-2-enoyl-[acp] + H2O (R04568, EC 4.2.1.59). Catalysed by 3-hydroxyacyl-[acyl-carrier-protein] dehydratase: D1815_05570, D1815_07445; UDP-3-O-[3-hydroxymyristoyl] N-acetylglucosamine deacetylase / 3-hydroxyacyl-[acyl-carrier-protein] dehydratase: D1815_04315.
Step 24: trans-Tetradec-2-enoyl-[acp] => Tetradecanoyl-[acp]. Tetradecanoyl-[acp] + NAD+ <=> trans-Tetradec-2-enoyl-[acp] + NADH + H+ (R04966, EC 1.3.1.9). Catalysed by enoyl-[acyl-carrier protein] reductase I: D1815_03160; enoyl-[acyl-carrier protein] reductase / trans-2-enoyl-CoA reductase (NAD+): D1815_00015; enoyl-[acyl-carrier protein] reductase II: D1815_23435. Alternatively: Tetradecanoyl-[acp] + NADP+ <=> trans-Tetradec-2-enoyl-[acp] + NADPH + H+ (R04967, EC 1.3.1.10). Catalysed by enoyl-[acyl-carrier protein] reductase I: D1815_03160.
Step 25: Tetradecanoyl-[acp] + Malonyl-[acyl-carrier protein] => 3-Oxohexadecanoyl-[acp]. Tetradecanoyl-[acp] + Malonyl-[acyl-carrier protein] <=> 3-Oxohexadecanoyl-[acp] + CO2 + Acyl-carrier protein (R04968, EC 2.3.1.179, 2.3.1.41). Catalysed by 3-oxoacyl-[acyl-carrier-protein] synthase I: D1815_07485, D1815_07540; 3-oxoacyl-[acyl-carrier-protein] synthase II: D1815_07470, fabF.
Step 26: 3-Oxohexadecanoyl-[acp] => (3R)-3-Hydroxypalmitoyl-[acyl-carrier protein]. (3R)-3-Hydroxypalmitoyl-[acyl-carrier protein] + NADP+ <=> 3-Oxohexadecanoyl-[acp] + NADPH + H+ (R04543, EC 1.1.1.100). Catalysed by 3-oxoacyl-[acyl-carrier protein] reductase: fabG, D1815_06820, D1815_06895.
Step 27: (3R)-3-Hydroxypalmitoyl-[acyl-carrier protein] => trans-Hexadec-2-enoyl-[acp]. (3R)-3-Hydroxypalmitoyl-[acyl-carrier protein] <=> trans-Hexadec-2-enoyl-[acp] + H2O (R04544, EC 4.2.1.59). Catalysed by 3-hydroxyacyl-[acyl-carrier-protein] dehydratase: D1815_05570, D1815_07445; UDP-3-O-[3-hydroxymyristoyl] N-acetylglucosamine deacetylase / 3-hydroxyacyl-[acyl-carrier-protein] dehydratase: D1815_04315.
Step 28: trans-Hexadec-2-enoyl-[acp] => Hexadecanoyl-[acp]. Hexadecanoyl-[acp] + NAD+ <=> trans-Hexadec-2-enoyl-[acp] + NADH + H+ (R04969, EC 1.3.1.9). Catalysed by enoyl-[acyl-carrier protein] reductase I: D1815_03160; enoyl-[acyl-carrier protein] reductase / trans-2-enoyl-CoA reductase (NAD+): D1815_00015; enoyl-[acyl-carrier protein] reductase II: D1815_23435. Alternatively: Hexadecanoyl-[acp] + NADP+ <=> trans-Hexadec-2-enoyl-[acp] + NADPH + H+ (R04970, EC 1.3.1.10). Catalysed by enoyl-[acyl-carrier protein] reductase I: D1815_03160.

Reaction sequence 2 (genes listed for only part of it)
Step 1: Acetyl-CoA => Malonyl-CoA. ATP + Acetyl-CoA + HCO3- <=> ADP + Orthophosphate + Malonyl-CoA (R00742, EC 6.4.1.2). Catalysed by acetyl-CoA carboxylase, biotin carboxylase subunit: accC (D1815_15685); acetyl-CoA carboxylase carboxyl transferase subunit alpha: D1815_09660; acetyl-CoA carboxylase carboxyl transferase subunit beta: D1815_21705; acetyl-CoA carboxylase biotin carboxyl carrier protein: accB (D1815_15680).
Step 2: Malonyl-CoA => Malonyl-[acyl-carrier protein]. Malonyl-CoA + Acyl-carrier protein <=> CoA + Malonyl-[acyl-carrier protein] (R01626, EC 2.3.1.39). Catalysed by [acyl-carrier-protein] S-malonyltransferase: fabD (D1815_20315).
Step 3: From the substrate of step 1: Acetyl-CoA => Acetyl-[acyl-carrier protein]. Reaction R01624. No gene is listed for this step.
Step 4: Acetyl-[acyl-carrier protein] + Malonyl-[acyl-carrier protein] => Acetoacetyl-[acp]. Reaction R04355 (D1815_07485, D1815_07540, D1815_07470, fabF), as in step 1 of reaction sequence 1.
  Alternative to steps 3-4: Acetyl-CoA + Malonyl-[acyl-carrier protein] => Acetoacetyl-[acp]. Acetyl-CoA + Malonyl-[acyl-carrier protein] <=> Acetoacetyl-[acp] + CoA + CO2 (R10707, EC 2.3.1.180). Catalysed by 3-oxoacyl-[acyl-carrier-protein] synthase III: D1815_07520, D1815_12240, D1815_15675, D1815_22850.

Reaction sequence 3 (genes listed for only part of it)
Step 1: Palmitoyl-CoA => trans-Hexadec-2-enoyl-CoA. Palmitoyl-CoA + FAD <=> trans-Hexadec-2-enoyl-CoA + FADH2 (R01279, EC 1.3.3.6, 1.3.8.7). Catalysed by acyl-CoA oxidase: D1815_01800; acyl-CoA dehydrogenase: D1815_06935.
Step 2: trans-Hexadec-2-enoyl-CoA <=> (S)-3-Hydroxyhexadecanoyl-CoA. Reaction R04738. No gene is listed for this step.
Step 3: (S)-3-Hydroxyhexadecanoyl-CoA <=> 3-Oxopalmitoyl-CoA. (S)-3-Hydroxyhexadecanoyl-CoA + NAD+ <=> 3-Oxopalmitoyl-CoA + NADH + H+ (R04737, EC 1.1.1.35). Catalysed by 3-hydroxyacyl-CoA dehydrogenase: D1815_00735.
Step 4: 3-Oxopalmitoyl-CoA <=> Tetradecanoyl-CoA + Acetyl-CoA. Tetradecanoyl-CoA + Acetyl-CoA <=> CoA + 3-Oxopalmitoyl-CoA (R03991, EC 2.3.1.16). Catalysed by acetyl-CoA acyltransferase: D1815_00730.
Step 5: Tetradecanoyl-CoA => trans-Tetradec-2-enoyl-CoA. Tetradecanoyl-CoA + FAD <=> trans-Tetradec-2-enoyl-CoA + FADH2 (R03990, EC 1.3.3.6, 1.3.8.7). Catalysed by acyl-CoA oxidase: D1815_01800; acyl-CoA dehydrogenase: D1815_06935.
Step 6: trans-Tetradec-2-enoyl-CoA <=> (S)-3-Hydroxytetradecanoyl-CoA. Reaction R04740. No gene is listed for this step.
Step 7: (S)-3-Hydroxytetradecanoyl-CoA <=> 3-Oxotetradecanoyl-CoA. (S)-3-Hydroxytetradecanoyl-CoA + NAD+ <=> 3-Oxotetradecanoyl-CoA + NADH (R04739, EC 1.1.1.35). Catalysed by 3-hydroxyacyl-CoA dehydrogenase: D1815_00735.
Step 8: 3-Oxotetradecanoyl-CoA <=> Lauroyl-CoA + Acetyl-CoA. Lauroyl-CoA + Acetyl-CoA <=> CoA + 3-Oxotetradecanoyl-CoA (R03858, EC 2.3.1.16). Catalysed by acetyl-CoA acyltransferase: D1815_00730.
Step 9: Lauroyl-CoA => 2-trans-Dodecenoyl-CoA. Lauroyl-CoA + FAD <=> 2-trans-Dodecenoyl-CoA + FADH2 (R03857, EC 1.3.3.6, 1.3.8.7). Catalysed by acyl-CoA oxidase: D1815_01800; acyl-CoA dehydrogenase: D1815_06935.
Step 10: 2-trans-Dodecenoyl-CoA <=> (S)-3-Hydroxydodecanoyl-CoA. Reaction R04170. No gene is listed for this step.
Step 11: (S)-3-Hydroxydodecanoyl-CoA <=> 3-Oxododecanoyl-CoA. (S)-3-Hydroxydodecanoyl-CoA + NAD+ <=> 3-Oxododecanoyl-CoA + NADH + H+ (R04741, EC 1.1.1.35). Catalysed by 3-hydroxyacyl-CoA dehydrogenase: D1815_00735.
Step 12: 3-Oxododecanoyl-CoA <=> Decanoyl-CoA + Acetyl-CoA. Decanoyl-CoA + Acetyl-CoA <=> CoA + 3-Oxododecanoyl-CoA (R04742, EC 2.3.1.16). Catalysed by acetyl-CoA acyltransferase: D1815_00730.
Step 13: Decanoyl-CoA => trans-Dec-2-enoyl-CoA. Decanoyl-CoA + FAD <=> trans-Dec-2-enoyl-CoA + FADH2 (R04754, EC 1.3.3.6, 1.3.8.7). Catalysed by acyl-CoA oxidase: D1815_01800; acyl-CoA dehydrogenase: D1815_06935.
Step 14: trans-Dec-2-enoyl-CoA <=> (S)-Hydroxydecanoyl-CoA. Reaction R04744. No gene is listed for this step.
Step 15: (S)-Hydroxydecanoyl-CoA <=> 3-Oxodecanoyl-CoA. (S)-Hydroxydecanoyl-CoA + NAD+ <=> 3-Oxodecanoyl-CoA + NADH + H+ (R04743, EC 1.1.1.35). Catalysed by 3-hydroxyacyl-CoA dehydrogenase: D1815_00735.
Step 16: 3-Oxodecanoyl-CoA <=> Octanoyl-CoA + Acetyl-CoA. Octanoyl-CoA + Acetyl-CoA <=> CoA + 3-Oxodecanoyl-CoA (R03778, EC 2.3.1.16). Catalysed by acetyl-CoA acyltransferase: D1815_00730.
Step 17: Octanoyl-CoA => trans-Oct-2-enoyl-CoA. Octanoyl-CoA + FAD <=> trans-Oct-2-enoyl-CoA + FADH2 (R03777, EC 1.3.3.6, 1.3.8.7). Catalysed by acyl-CoA oxidase: D1815_01800; acyl-CoA dehydrogenase: D1815_06935.
Step 18: trans-Oct-2-enoyl-CoA <=> (S)-3-Hydroxyoctanoyl-CoA. Reaction R04746. No gene is listed for this step.
Step 19: (S)-3-Hydroxyoctanoyl-CoA <=> 3-Oxooctanoyl-CoA. (S)-3-Hydroxyoctanoyl-CoA + NAD+ <=> 3-Oxooctanoyl-CoA + NADH + H+ (R04745, EC 1.1.1.35). Catalysed by 3-hydroxyacyl-CoA dehydrogenase: D1815_00735.
Step 20: 3-Oxooctanoyl-CoA <=> Hexanoyl-CoA + Acetyl-CoA. Hexanoyl-CoA + Acetyl-CoA <=> CoA + 3-Oxooctanoyl-CoA (R04747, EC 2.3.1.16). Catalysed by acetyl-CoA acyltransferase: D1815_00730.
Step 21: Hexanoyl-CoA => trans-Hex-2-enoyl-CoA. Hexanoyl-CoA + FAD <=> trans-Hex-2-enoyl-CoA + FADH2 (R04751, EC 1.3.3.6, 1.3.8.7). Catalysed by acyl-CoA oxidase: D1815_01800; acyl-CoA dehydrogenase: D1815_06935.
Step 22: trans-Hex-2-enoyl-CoA <=> (S)-Hydroxyhexanoyl-CoA. Reaction R04749. No gene is listed for this step.
Step 23: (S)-Hydroxyhexanoyl-CoA <=> 3-Oxohexanoyl-CoA. (S)-Hydroxyhexanoyl-CoA + NAD+ <=> 3-Oxohexanoyl-CoA + NADH + H+ (R04748, EC 1.1.1.35). Catalysed by 3-hydroxyacyl-CoA dehydrogenase: D1815_00735.
Step 24: 3-Oxohexanoyl-CoA <=> Butanoyl-CoA + Acetyl-CoA. Acetyl-CoA + Butanoyl-CoA <=> CoA + 3-Oxohexanoyl-CoA (R01177, EC 2.3.1.16, 2.3.1.9). Catalysed by acetyl-CoA C-acetyltransferase: D1815_05945; acetyl-CoA acyltransferase: D1815_00730.
Step 25: Butanoyl-CoA <=> Crotonoyl-CoA. Butanoyl-CoA + FAD <=> FADH2 + Crotonoyl-CoA (R01175, EC 1.3.3.6, 1.3.8.7). Catalysed by acyl-CoA oxidase: D1815_01800; acyl-CoA dehydrogenase: D1815_06935.
Step 26: Crotonoyl-CoA <=> (S)-3-Hydroxybutanoyl-CoA. Reaction R03026. No gene is listed for this step.
Step 27: (S)-3-Hydroxybutanoyl-CoA <=> Acetoacetyl-CoA. (S)-3-Hydroxybutanoyl-CoA + NAD+ <=> Acetoacetyl-CoA + NADH + H+ (R01975, EC 1.1.1.35). Catalysed by 3-hydroxyacyl-CoA dehydrogenase: D1815_00735.
Step 28: Acetoacetyl-CoA <=> Acetyl-CoA. 2 Acetyl-CoA <=> CoA + Acetoacetyl-CoA (R00238, EC 2.3.1.16, 2.3.1.9). Catalysed by acetyl-CoA C-acetyltransferase: D1815_05945; acetyl-CoA acyltransferase: D1815_00730.

Further reactions
  (6Z,9Z,12Z,15Z,18Z,21Z)-Tetracosahexaenoyl-CoA => (2E,6Z,9Z,12Z,15Z,18Z,21Z)-Tetracosaheptaenoyl-CoA. (6Z,9Z,12Z,15Z,18Z,21Z)-Tetracosahexaenoyl-CoA + Oxygen <=> (2E,6Z,9Z,12Z,15Z,18Z,21Z)-Tetracosaheptaenoyl-CoA + Hydrogen peroxide (R07934, EC 1.3.3.6). Catalysed by acyl-CoA oxidase: D1815_01800.
  (6Z,9Z,12Z,15Z,18Z)-Tetracosapentaenoyl-CoA => (2E,6Z,9Z,12Z,15Z,18Z)-Tetracosahexaenoyl-CoA. (6Z,9Z,12Z,15Z,18Z)-Tetracosapentaenoyl-CoA + Oxygen <=> (2E,6Z,9Z,12Z,15Z,18Z)-Tetracosahexaenoyl-CoA + Hydrogen peroxide (R07950, EC 1.3.3.6). Catalysed by acyl-CoA oxidase: D1815_01800.
  Hexadecanoic acid => Palmitoyl-CoA. ATP + Hexadecanoic acid + CoA <=> AMP + Palmitoyl-CoA + Diphosphate (R01280, EC 6.2.1.3). Catalysed by long-chain-fatty-acid---CoA ligase: D1815_00745.
  Hexadecanoyl-[acp] => 3-Oxostearoyl-[acp]. Hexadecanoyl-[acp] + Malonyl-[acyl-carrier protein] <=> 3-Oxostearoyl-[acp] + Acyl-carrier protein + CO2 (R07762, EC 2.3.1.179, 2.3.1.41). Catalysed by 3-oxoacyl-[acyl-carrier-protein] synthase I: D1815_07485, D1815_07540; 3-oxoacyl-[acyl-carrier-protein] synthase II: D1815_07470, fabF.
  3-Oxostearoyl-[acp] => (3R)-3-Hydroxyoctadecanoyl-[acyl-carrier protein]. 3-Oxostearoyl-[acp] + NADPH + H+ <=> (3R)-3-Hydroxyoctadecanoyl-[acyl-carrier protein] + NADP+ (R07763, EC 1.1.1.100). Catalysed by 3-oxoacyl-[acyl-carrier protein] reductase: fabG, D1815_06820, D1815_06895.
  (3R)-3-Hydroxyoctadecanoyl-[acyl-carrier protein] => (2E)-Octadecenoyl-[acp]. (3R)-3-Hydroxyoctadecanoyl-[acyl-carrier protein] <=> (2E)-Octadecenoyl-[acp] + H2O (R07764, EC 2.3.1.-, 4.2.1.-). Catalysed by 3-hydroxyacyl-[acyl-carrier-protein] dehydratase: D1815_05570, D1815_07445.
  (2E)-Octadecenoyl-[acp] => Octadecanoyl-[acyl-carrier protein]. (2E)-Octadecenoyl-[acp] + NADH + H+ <=> Octadecanoyl-[acyl-carrier protein] + NAD+ (R07765, EC 1.3.1.9). Catalysed by enoyl-[acyl-carrier protein] reductase I: D1815_03160; enoyl-[acyl-carrier protein] reductase II: D1815_23435.
  Links Octadecanoyl-[acyl-carrier protein] and Oleoyl-[acyl-carrier protein]. Octadecanoyl-[acyl-carrier protein] + 2 Reduced ferredoxin + Oxygen + 2 H+ <=> Oleoyl-[acyl-carrier protein] + 2 Oxidized ferredoxin + 2 H2O (R03370, EC 1.14.19.2). Catalysed by acyl-[acyl-carrier protein] desaturase: D1815_18040.
  Links Stearoyl-CoA and Oleoyl-CoA. Stearoyl-CoA + 2 Ferrocytochrome b5 + Oxygen + 2 H+ <=> Oleoyl-CoA + 2 Ferricytochrome b5 + 2 H2O (R02222, EC 1.14.19.1). Catalysed by stearoyl-CoA desaturase (Delta-9 desaturase): D1815_06225.

Name of this pathway: Fatty acid metabolism - Aquimarina sp. AD1
KEGG pathway aqa01212
Class: Pathway map

Modules complete in this genome
  beta-Oxidation, acyl-CoA synthesis (M00086)
  Fatty acid biosynthesis, initiation (M00082)
  Fatty acid biosynthesis, elongation (M00083)

Related pathways
  Citrate cycle (TCA cycle)
